Glycerolipid metabolism in Schaalia georgiae DSM 6843
Subsystem of 1120942.4 (emmamglass/ProbioticsAndWomensHealth), a genome-scale metabolic model of Schaalia georgiae DSM 6843. It holds 7 reactions and 11 genes.
The model file names no subsystems; reactions are grouped by the subsystem or pathway that their identifiers have in BiGG, VMH, KEGG or MetaCyc, so a group may be only a fragment of its pathway.
Gene identifiers with a prefix, such as spun:BFF78_06110, appear to be sequence matches in KEGG and can belong to other species.

- Glyceride + H2O <=> Carboxylic acid + H+ + Glycerol in the cytosol. Monoacylglycerol Acylhydrolase (EC 3.1.1.23, 3.1.1.79), encoded by spun:BFF78_06110 or srm:SRM_02040.
- Glycerol + ATP <=> ADP + H+ + Glycerol-3-phosphate in the cytosol. ATP:glycerol 3-phosphotransferase (EC 2.7.1.30), encoded by amy:ADJ76_00175.
- Glycerol-3-phosphate + H2O => Glycerol + Phosphate in the cytosol. Sn-Glycerol-3-Phosphate Phosphohydrolase (EC 3.1.3.21), encoded by soo:FBF35_04930 or jte:ASJ30_01335.
- Diglucosyl-diacylglycerol + Phosphatidylglycerol <=> Glycerophosphoglycoglycerolipid + 1,2-Diacyl-sn-glycerol in the cytosol. Phosphatidylglycerol:Membrane-Derived-Oligosaccharide-D-Glucose Glycerophosphotransferase (EC 2.7.8.20), encoded by orn:DV701_17895.
- 1,2-Diacyl-sn-glycerol + ATP <=> 1,2-diacyl-sn-glycerol 3-phosphate + ADP + H+ in the cytosol. ATP:1,2-diacylglycerol 3-phosphotransferase (EC 2.7.1.107), encoded by apr:Apre_0330 or amy:ADJ76_08135 or soo:FBF35_03810.
- Triglyceride + CoA <=> Acyl-CoA + 1,2-Diacyl-sn-glycerol in the cytosol. Acyl-Coa:1,2-Diacyl-Sn-Glycerol O-Acyltransferase (EC 2.3.1.20), encoded by pfla:Pflav_027670.
- 2,3-Di-O-acyl-1-O-(6-O-alpha-D-galactosyl-beta-D-galactosyl)-D- glycerol + H2O <=> MGDG + alpha-D-Galactose in the cytosol. Digalactosyl-diacylglycerol galactohydrolase (EC 3.2.1.22), encoded by soo:FBF35_01965.